# Cardiolipin Biosynthesis CL(8:0/10:0/23:0/24:0) (SMP0226487)

Organism: Homo sapiens
Category: Metabolite Pathway / Metabolic

## Description
Cardiolipin (CL) is an important component of the inner mitochondrial membrane where it constitutes about 20% of the total lipid composition. It is essential for the optimal function of numerous enzymes that are involved in mitochondrial energy metabolism (Wikipedia). Cardiolipin biosynthesis occurs mainly in the mitochondria, but there also exists an alternative synthesis route for CDP-diacylglycerol that takes place in the endoplasmic reticulum. This second route may supplement this pathway. All membrane-localized enzymes are coloured dark green in the image. First, dihydroxyacetone phosphate (or glycerone phosphate) from glycolysis is used by the cytosolic enzyme glycerol-3-phosphate dehydrogenase [NAD(+)] to synthesize sn-glycerol 3-phosphate. Second, the mitochondrial outer membrane enzyme glycerol-3-phosphate acyltransferase esterifies an acyl-group to the sn-1 position of sn-glycerol 3-phosphate to form 1-acyl-sn-glycerol 3-phosphate (lysophosphatidic acid or LPA). Third, the enzyme 1-acyl-sn-glycerol-3-phosphate acyltransferase converts LPA into phosphatidic acid (PA or 1,2-diacyl-sn-glycerol 3-phosphate) by esterifying an acyl-group to the sn-2 position of the glycerol backbone. PA is then transferred to the inner mitochondrial membrane to continue cardiolipin synthesis. Fourth, magnesium-dependent phosphatidate cytidylyltransferase catalyzes the conversion of PA into CDP-diacylglycerol. Fifth, CDP-diacylglycerol--glycerol-3-phosphate 3-phosphatidyltransferase synthesizes phosphatidylglycerophosphate (PGP). Sixth, phosphatidylglycerophosphatase and protein-tyrosine phosphatase dephosphorylates PGP to form phosphatidylglycerol (PG). Last, cardiolipin synthase catalyzes the synthesis of cardiolipin by transferring a phosphatidyl group from a second CDP-diacylglycerol to PG. It requires a divalent metal cation cofactor.

## References
PMID 16678169, PMID 21173190, PMID 22409430, PMID 18238778, PMID 16460752, PMID 24549054, PMID 7772607, PMID 14702039, PMID 17974005